Others in Escherichia coli KTE103
Subsystem of AGORA2 Escherichia coli KTE103, a genome-scale metabolic model of Escherichia coli KTE103, version 2.01. It holds 6 reactions and 8 genes.

reaction | equation | compartment | EC | gene rule | PMID
Carnityl-CoA dehydratse | L-Carnitinyl-CoA <=> crotonobetainyl-CoA + H2O | cytosol | 4.2.1.149 | A1WQ_RS20725 or WP_000004397.1 | -
2,3-dihydroxybenzoate adenylate synthase | 2,3-Dihydroxybenzoate + ATP + H+ => (2,3-Dihydroxybenzoyl)adenylate + Diphosphate | cytosol | 2.7.7.58 | A1WQ_RS18045 | -
Protein arginine iminohydrolase | L-Arginyl-Protein + H2O + H+ <=> Ammonium + Protein L-citrulline | cytosol | - | A1WQ_RS18690 | -
NADPH protein-disulfide oxidoreductase | NADP+ + Protein dithiol <=> H+ + NADPH + Protein disulfide | cytosol | - | A1WQ_RS22330 | -
triphosphoribosyl-dephospho-CoA synthase | ATP + Dephospho-CoA + H+ <=> Adenine + 2-(5-triphosphoribosyl)-3-dephospho-CoA | cytosol | - | WP_001295473.1 or A1WQ_RS07835 | -
Peptide-methionine thioredoxin-disulfide S-oxidoreductase | H2O + Peptide-L-methionine + Oxidized thioredoxin <=> Peptide-L-methionine (R)-S-oxide + Reduced thioredoxin | cytosol | - | A1WQ_RS12005 | -